Organism: Saccharomyces cerevisiae
Category: Metabolic

## Summary
The biosynthesis of cardiolipin (CL) begins in the endoplasmic reticulum. Glycerone phosphate interacts with an NADPH resulting in the release of NADP and glycerol 3-phosphate. Glycerol 3-phosphate reacts with glycerol-3-phosphate O-acyltransferase resulting in the release of 1-acyl-sn-glycerol 3-phosphate (lysophosphatidic acid or LysoPA). The resulting compound reacts with an acyl-CoA via lysophosphatidate acyltransferase, resulting in the release of a phosphatidic acid (PA or 1,2-diacyl-sn-glycerol 3-phosphate). Phosphatidic acid is transported to the mitochondrial outer membrane. Once in, it gets transported into the mitochondrial inner membrane. The phosphatidic acid reacts with cytidine triphosphate through a phosphatidate cytidyltransferase resulting in the release of a CDP-diacylglycerol (CDP-DG). The resulting compound reacts with a glycerol 3-phosphate through a CDP-diacylglycerol-glycerol-3-phosphate 3-phosphatidyltransferase resulting in the release of cytidine monophosphate and phosphatidylglycerophosphate (PGP). PGP reacts with phosphatidylglycerophosphatase GEP4 resulting in the release of phosphatidylglycerol (PG). PG reacts with a CDP-DG through a cardiolipin synthase resulting in the release of CL and cytidine monophosphate. Cardiolipin remodelling begins with the removal of an acyl chain to form 1-monolysocardiolipin (1-MLCL) via the lipase Cld1p. This is followed by the enzyme Taz1p transferring an acyl chain from a phospholipid (e.g. phosphatidylcholine) to reform cardiolipin.

## Proteins
Glycerol-3-phosphate O-acyltransferase 2 (GPT2, P36148); Glycerol-3-phosphate O-acyltransferase 1 (SCT1, P32784); acyl-CoA:lyso-phospholipid acyltransferase (ALE1, Q08548); Probable 1-acyl-sn-glycerol-3-phosphate acyltransferase (SLC1, P33333); Lipase 4 (TGL4, P36165); Lysophosphatidic acid:oleoyl-CoA acyltransferase 1 (LOA1, Q06508); Lipase 5 (TGL5, Q12043); CDP-diacylglycerol--glycerol-3-phosphate 3-phosphatidyltransferase (PGS1, P25578); Phosphatidate cytidylyltransferase, mitochondrial (TAM41, P53230); Phosphatidylglycerophosphatase GEP4, mitochondrial (GEP4, P38812); Protein UPS1, mitochondrial (UPS1, Q05776); Mitochondrial distribution and morphology protein 34 (MDM34, P53083); Phosphatidate cytidylyltransferase (CDS1, P38221); Mitochondrial distribution and morphology protein 35 (MDM35, O60200); Maintenance of mitochondrial morphology protein 1 (MMM1, P41800); Mitochondrial distribution and morphology protein 10 (MDM10, P18409); Mitochondrial distribution and morphology protein 12 (MDM12, Q92328); Cardiolipin synthase (CMP-forming) (CRD1, Q07560); lipase Cldp1 (CENPK1137D_3078, N1P9W4); transacylase Taz1p (CENPK1137D_1833, N1NWI7)

## Metabolites
(2E)-Hexadecenoyl-CoA; 1-MLCL(0:0/16:0/16:0/16:0); 1-palmitoylglycerol 3-phosphate; 2-MLCL(16:0/16:0/16:0/0:0); CDP-DG(14:1(9Z)/15:0); CDP-DG(15:1(11Z)/20:1(11Z)); CL(14:1(9Z)/15:0/15:1(11Z)/20:1(11Z)); Coenzyme A; Cytidine monophosphate; Cytidine triphosphate; Glycerol 3-phosphate; Glycerone phosphate; Hydrogen Ion; NADP; NADPH; PA(14:1(9Z)/15:0); PG(16:0/16:0); PGP(16:0/16:0); Palmityl-CoA; Phosphate; Pyrophosphate; Water

## Steps
1. Hydrogen Ion + Glycerone phosphate + NADPH => NADP + Glycerol 3-phosphate
2. (2E)-Hexadecenoyl-CoA + Glycerol 3-phosphate => Coenzyme A + 1-palmitoylglycerol 3-phosphate; enzyme: Glycerol-3-phosphate O-acyltransferase (GPT2, SCT1)
3. Palmityl-CoA + 1-palmitoylglycerol 3-phosphate => Coenzyme A + PA(14:1(9Z)/15:0); enzyme: oleoyl-CoA: lysophosphatidate acyltransferase (LOA1, ALE1, TGL4, SLC1, TGL5)
4. Transport: PA(14:1(9Z)/15:0) [Endoplasmic Reticulum] => PA(14:1(9Z)/15:0) [Mitochondrial Outer Membrane]; transporter: ERMES COMPLEX (MMM1, MDM12, MDM10, MDM34)
5. Transport: PA(14:1(9Z)/15:0) [Mitochondrial Outer Membrane] => PA(14:1(9Z)/15:0) [Inner Membrane]; transporter: Ups1/Mdm35p heterodimer (UPS1, MDM35)
6. Cytidine triphosphate + Hydrogen Ion + PA(14:1(9Z)/15:0) => CDP-DG(14:1(9Z)/15:0) + Pyrophosphate; enzyme: Phosphatidate cytidylyltransferase (CDS1, TAM41); EC 2.7.7.41
7. CDP-DG(14:1(9Z)/15:0) + Glycerol 3-phosphate => Cytidine monophosphate + PGP(16:0/16:0) + Hydrogen Ion; enzyme: CDP-diacylglycerol--glycerol-3-phosphate 3-phosphatidyltransferase (PGS1); EC 2.7.8.5
8. Water + PGP(16:0/16:0) => PG(16:0/16:0) + Phosphate; enzyme: Phosphatidylglycerophosphatase GEP4, mitochondrial (GEP4); EC 3.1.3.27
9. PG(16:0/16:0) + CDP-DG(15:1(11Z)/20:1(11Z)) => Cytidine monophosphate + Hydrogen Ion + CL(14:1(9Z)/15:0/15:1(11Z)/20:1(11Z)); enzyme: Cardiolipin synthase (CMP-forming) (CRD1); EC 2.7.8.41
10. CL(14:1(9Z)/15:0/15:1(11Z)/20:1(11Z)) => CL(14:1(9Z)/15:0/15:1(11Z)/20:1(11Z)) (the change is not specified)
11. CL(14:1(9Z)/15:0/15:1(11Z)/20:1(11Z)) => 1-MLCL(0:0/16:0/16:0/16:0); enzyme: lipase Cldp1 (CENPK1137D_3078)
12. 1-MLCL(0:0/16:0/16:0/16:0) => 2-MLCL(16:0/16:0/16:0/0:0)
13. 2-MLCL(16:0/16:0/16:0/0:0) => 2-MLCL(16:0/16:0/16:0/0:0) (the change is not specified)
14. 2-MLCL(16:0/16:0/16:0/0:0) => CL(14:1(9Z)/15:0/15:1(11Z)/20:1(11Z)); enzyme: transacylase Taz1p (CENPK1137D_1833)

Pathway: Cardiolipin Biosynthesis CL(14:1(9Z)/15:0/15:1(11Z)/20:1(11Z)) (SMP0009875, PW010733)